Murein Recycling in Lactobacillus mindensis DSM 14500
Subsystem of EMBL GEMs Lactobacillus mindensis DSM 14500, a genome-scale metabolic model of Lactobacillus mindensis DSM 14500. It holds 5 reactions.
The model file names no subsystems; reactions are grouped by the subsystem or pathway that their identifiers have in BiGG, VMH, KEGG or MetaCyc, so a group may be only a fragment of its pathway.

1. D alanine D alanine dipeptidase (ALAALAD_1), EC 3.4.13.22
   D-Alanyl-D-alanine + H2O -> 2 D-Alanine  (periplasm)

2. Murein D,D-endopeptidase (murein3px4p) (periplasm) (MDDEP2pp)
   H2O + Two disacharide linked murein units, tripeptide crosslinked tetrapeptide (A2pm->D-ala) (middle of chain) -> Two linked disacharide tetrapeptide and tripeptide murein units (uncrosslinked, middle of chain)  (periplasm)

3. Murein lytic transglycosylase (murein4p3p) (periplasm) (MLTGY2pp)
   Two linked disacharide tetrapeptide and tripeptide murein units (uncrosslinked, middle of chain) -> N-Acetyl-D-glucosamine(anhydrous)N-Acetylmuramyl-tripeptide + N-Acetyl-D-glucosamine(anhydrous)N-Acetylmuramyl-tetrapeptide  (periplasm)

4. N-Acetyl-D-glucosamine(anhydrous)N-Acetylmuramyl-tripeptide amidase (periplasm) (AGM3PApp)
   N-Acetyl-D-glucosamine(anhydrous)N-Acetylmuramyl-tripeptide + H2O -> L-alanine-D-glutamate-meso-2,6-diaminoheptanedioate + N-Acetyl-D-glucosamine(anhydrous)N-Acetylmuramic acid  (periplasm)

5. N-Acetyl-D-glucosamine(anhydrous)N-Acetylmuramyl-tetrapeptide amidase (periplasm) (AGM4PApp)
   N-Acetyl-D-glucosamine(anhydrous)N-Acetylmuramyl-tetrapeptide + H2O -> L-alanine-D-glutamate-meso-2,6-diaminoheptanedioate-D-alanine + N-Acetyl-D-glucosamine(anhydrous)N-Acetylmuramic acid  (periplasm)